Pathway: Metabolic pathways - Martelella lutilitoris (part 3 of 8)
KEGG pathway mlut01100
Organism: Martelella lutilitoris (Prokaryotes > Bacteria > Alphaproteobacteria > Martelella)
Derived from the reference map by orthology, which does not show that the pathway is active here.

## Molybdenum cofactor biosynthesis, GTP => molybdenum cofactor (module M00880, complete in this genome)
(4) Molybdopterin <=> Adenylated molybdopterin. ATP + Molybdopterin <=> Diphosphate + Adenylated molybdopterin (R09726, EC 2.7.7.75). Catalysed by molybdopterin adenylyltransferase: moaB (JET14_01895); molybdopterin adenylyltransferase: mog (JET14_02685).
(5) Adenylated molybdopterin <=> Molybdoenzyme molybdenum cofactor. Adenylated molybdopterin + Molybdate <=> Molybdoenzyme molybdenum cofactor + AMP + H2O (R09735, EC 2.10.1.1). Catalysed by molybdopterin molybdotransferase: JET14_09895.

## Adenine ribonucleotide biosynthesis, IMP => ADP,ATP (module M00049, complete in this genome)
(1) IMP <=> N6-(1,2-Dicarboxyethyl)-AMP. GTP + IMP + L-Aspartate <=> GDP + Orthophosphate + N6-(1,2-Dicarboxyethyl)-AMP (R01135, EC 6.3.4.4). Catalysed by adenylosuccinate synthase: JET14_18410.
(2) N6-(1,2-Dicarboxyethyl)-AMP <=> AMP. N6-(1,2-Dicarboxyethyl)-AMP <=> Fumarate + AMP (R01083, EC 4.3.2.2). Catalysed by adenylosuccinate lyase: JET14_12445.
(3) AMP <=> ADP. ATP + AMP <=> 2 ADP (R00127, EC 2.7.4.3). Catalysed by adenylate kinase: JET14_06950.
(4) ADP <=> ATP. ATP + NDP <=> ADP + Nucleoside triphosphate (R00331, EC 2.7.4.6). Catalysed by nucleoside-diphosphate kinase: ndk.

## Assimilatory sulfate reduction, sulfate => H2S (module M00176, complete in this genome)
(1) Sulfate <=> Adenylyl sulfate. ATP + Sulfate <=> Diphosphate + Adenylyl sulfate (R00529, EC 2.7.7.4). Catalysed by bifunctional enzyme CysN/CysC: cysN (JET14_10165); sulfate adenylyltransferase subunit 2: cysD (JET14_10170).
(2) Adenylyl sulfate <=> 3'-Phosphoadenylyl sulfate. ATP + Adenylyl sulfate <=> ADP + 3'-Phosphoadenylyl sulfate (R00509, EC 2.7.1.25). Catalysed by bifunctional enzyme CysN/CysC: cysN.
(3) 3'-Phosphoadenylyl sulfate <=> Sulfite. Thioredoxin + 3'-Phosphoadenylyl sulfate <=> Thioredoxin disulfide + Sulfite + Adenosine 3',5'-bisphosphate (R02021, EC 1.8.4.8). Catalysed by phosphoadenosine phosphosulfate reductase: JET14_14685.
(4) Sulfite <=> Hydrogen sulfide. Hydrogen sulfide + 3 NADP+ + 3 H2O <=> Sulfite + 3 NADPH + 3 H+ (R00858, EC 1.8.1.2). Catalysed by sulfite reductase (NADPH) flavoprotein alpha-component: JET14_02705; sulfite reductase (NADPH) hemoprotein beta-component: JET14_09410.

## Glycine cleavage system (module M00621, complete in this genome)
(1) Glycine + Lipoylprotein <=> [Protein]-S8-aminomethyldihydrolipoyllysine + CO2 (R03425, EC 1.4.4.2). Catalysed by glycine cleavage system P protein (glycine dehydrogenase): gcvP (JET14_10295).
(2) [Protein]-S8-aminomethyldihydrolipoyllysine + Tetrahydrofolate <=> Dihydrolipoylprotein + 5,10-Methylenetetrahydrofolate + Ammonia (R04125, EC 2.1.2.10). Catalysed by glycine cleavage system T protein (aminomethyltransferase): gcvT (JET14_10285).
(3) Dihydrolipoylprotein <=> Lipoylprotein. Dihydrolipoylprotein + NAD+ <=> Lipoylprotein + NADH + H+ (R03815, EC 1.8.1.4). Catalysed by dihydrolipoyl dehydrogenase: JET14_05205, lpdA.
(4) From the substrate of step 2: Glycine + Tetrahydrofolate <=> Ammonia + 5,10-Methylenetetrahydrofolate. Glycine + Tetrahydrofolate + NAD+ <=> 5,10-Methylenetetrahydrofolate + Ammonia + CO2 + NADH + H+ (R01221, EC 1.4.1.27). Catalysed by glycine cleavage system P protein (glycine dehydrogenase): gcvP; dihydrolipoyl dehydrogenase: JET14_05205, lpdA; glycine cleavage system T protein (aminomethyltransferase): gcvT; glycine cleavage system H protein: gcvH (JET14_10290).

## Galactose degradation, Leloir pathway, galactose => alpha-D-glucose-1P (module M00632, complete in this genome)
(1) D-Galactose <=> alpha-D-Galactose (R10619, EC 5.1.3.3). Catalysed by aldose 1-epimerase: JET14_02245, JET14_08010.
(2) alpha-D-Galactose <=> alpha-D-Galactose 1-phosphate. ATP + alpha-D-Galactose <=> ADP + alpha-D-Galactose 1-phosphate (R01092, EC 2.7.1.6). Catalysed by galactokinase: JET14_18285.
(3) alpha-D-Galactose 1-phosphate + UDP-glucose <=> UDP-alpha-D-galactose + D-Glucose 1-phosphate. UDP-glucose + alpha-D-Galactose 1-phosphate <=> D-Glucose 1-phosphate + UDP-alpha-D-galactose (R00955, EC 2.7.7.12). Catalysed by UDPglucose--hexose-1-phosphate uridylyltransferase: JET14_18280.
(4) UDP-alpha-D-galactose <=> UDP-glucose. UDP-glucose <=> UDP-alpha-D-galactose (R00291, EC 5.1.3.2). Catalysed by UDP-glucose 4-epimerase: galE (JET14_18270).

## Leucine biosynthesis, 2-oxoisovalerate => 2-oxoisocaproate (module M00432, complete in this genome)
(1) 3-Methyl-2-oxobutanoic acid + Acetyl-CoA <=> alpha-Isopropylmalate. alpha-Isopropylmalate + CoA <=> Acetyl-CoA + 3-Methyl-2-oxobutanoic acid + H2O (R01213, EC 2.3.3.13). Catalysed by 2-isopropylmalate synthase: leuA (JET14_03165), JET14_11090.
(2) alpha-Isopropylmalate => (2R,3S)-3-Isopropylmalate. alpha-Isopropylmalate <=> 2-Isopropylmaleate + H2O (R03968, EC 4.2.1.33). Catalysed by 3-isopropylmalate/(R)-2-methylmalate dehydratase large subunit: leuC (JET14_01485); 3-isopropylmalate/(R)-2-methylmalate dehydratase small subunit: leuD (JET14_04535). Then: (2R,3S)-3-Isopropylmalate <=> 2-Isopropylmaleate + H2O (R04001, EC 4.2.1.33). Catalysed by 3-isopropylmalate/(R)-2-methylmalate dehydratase large subunit: leuC; 3-isopropylmalate/(R)-2-methylmalate dehydratase small subunit: leuD.
(3) (2R,3S)-3-Isopropylmalate <=> 4-Methyl-2-oxopentanoate. (2R,3S)-3-Isopropylmalate + NAD+ <=> (2S)-2-Isopropyl-3-oxosuccinate + NADH + H+ (R04426, EC 1.1.1.85). Catalysed by 3-isopropylmalate dehydrogenase: leuB (JET14_04565). Then: 4-Methyl-2-oxopentanoate + CO2 <=> (2S)-2-Isopropyl-3-oxosuccinate (R01652). Non-enzymatic.

## Fatty acid biosynthesis, initiation (module M00082, complete in this genome)
(1) Acetyl-CoA <=> Malonyl-CoA. ATP + Acetyl-CoA + HCO3- <=> ADP + Orthophosphate + Malonyl-CoA (R00742, EC 6.4.1.2). Catalysed by acetyl-CoA carboxylase, biotin carboxylase subunit: accC (JET14_06605); acetyl-CoA carboxylase carboxyl transferase subunit alpha: JET14_02605; acetyl-CoA carboxylase carboxyl transferase subunit beta: JET14_00155; acetyl-CoA carboxylase biotin carboxyl carrier protein: JET14_06610.
(2) Malonyl-CoA <=> Malonyl-[acyl-carrier protein]. Malonyl-CoA + Acyl-carrier protein <=> CoA + Malonyl-[acyl-carrier protein] (R01626, EC 2.3.1.39). Catalysed by [acyl-carrier-protein] S-malonyltransferase: fabD (JET14_09080).
(3) From the substrate of step 1: Acetyl-CoA <=> Acetyl-[acyl-carrier protein]. Reaction R01624. No gene is listed for this step.
(4) Acetyl-[acyl-carrier protein] + Malonyl-[acyl-carrier protein] <=> Acetoacetyl-[acp]. Reaction R04355 (fabB, fabF, JET14_10675, JET14_10680), as in step 1 of module M00083.
Alternative to steps 3-4: Acetyl-CoA + Malonyl-[acyl-carrier protein] <=> Acetoacetyl-[acp]. Acetyl-CoA + Malonyl-[acyl-carrier protein] <=> Acetoacetyl-[acp] + CoA + CO2 (R10707, EC 2.3.1.180). Catalysed by 3-oxoacyl-[acyl-carrier-protein] synthase III: JET14_05870.

## dTDP-L-Rha biosynthesis, Glc-1P => dTDP-L-Rha (module M00793, complete in this genome)
(1) D-Glucose 1-phosphate <=> dTDP-glucose. dTTP + D-Glucose 1-phosphate <=> Diphosphate + dTDP-glucose (R02328, EC 2.7.7.24). Catalysed by glucose-1-phosphate thymidylyltransferase: rfbA (JET14_19895).
(2) dTDP-glucose <=> dTDP-4-oxo-6-deoxy-D-glucose. dTDP-glucose <=> dTDP-4-oxo-6-deoxy-D-glucose + H2O (R06513, EC 4.2.1.46). Catalysed by dTDP-glucose 4,6-dehydratase: rfbB (JET14_19905).
(3) dTDP-4-oxo-6-deoxy-D-glucose <=> dTDP-4-dehydro-beta-L-rhamnose (R06514, EC 5.1.3.13). Catalysed by dTDP-4-dehydrorhamnose 3,5-epimerase: rfbC (JET14_19910).
(4) dTDP-4-dehydro-beta-L-rhamnose <=> dTDP-L-rhamnose. dTDP-L-rhamnose + NADP+ <=> dTDP-4-dehydro-beta-L-rhamnose + NADPH + H+ (R02777, EC 1.1.1.133). Catalysed by dTDP-4-dehydrorhamnose reductase: rfbD (JET14_19900).

## Glycogen biosynthesis, glucose-1P => glycogen/starch (module M00854, complete in this genome)
(1) D-Glucose 1-phosphate <=> UDP-glucose. UTP + D-Glucose 1-phosphate <=> Diphosphate + UDP-glucose (R00289, EC 2.7.7.9). Catalysed by UTP--glucose-1-phosphate uridylyltransferase: galU (JET14_04020).
(2) UDP-glucose <=> Amylose. Reaction R00292. No gene is listed for this step.
(3) From the substrate of step 1: D-Glucose 1-phosphate <=> ADP-glucose. ATP + D-Glucose 1-phosphate <=> Diphosphate + ADP-glucose (R00948, EC 2.7.7.27). Catalysed by glucose-1-phosphate adenylyltransferase: glgC (JET14_06780).
(4) ADP-glucose <=> Amylose. ADP-glucose + Amylose <=> ADP + Amylose (R02421, EC 2.4.1.21). Catalysed by starch synthase: glgA (JET14_06775).
(5) Amylose <=> Starch (R02110, EC 2.4.1.18). Catalysed by 1,4-alpha-glucan branching enzyme: glgB (JET14_06785).

## Lipoic acid biosynthesis, plants and bacteria, octanoyl-ACP => dihydrolipoyl-E2/H (module M00881, complete in this genome)
(1) Octanoyl-[acp] <=> [Lipoyl-carrier protein E2]-N6-octanoyl-L-lysine. Octanoyl-[acp] + Lipoyl-carrier protein E2 <=> [Lipoyl-carrier protein E2]-N6-octanoyl-L-lysine + Acyl-carrier protein (R12427, EC 2.3.1.181). Catalysed by lipoyl(octanoyl) transferase: lipB (JET14_10230).
(2) [Lipoyl-carrier protein E2]-N6-octanoyl-L-lysine <=> Enzyme N6-(dihydrolipoyl)lysine. [Lipoyl-carrier protein E2]-N6-octanoyl-L-lysine + [Fe-S] cluster scaffold protein carrying a [4Fe-4S]2+ cluster + 2 S-Adenosyl-L-methionine + 2 Reduced [2Fe-2S] ferredoxin + 8 H+ <=> Enzyme N6-(dihydrolipoyl)lysine + [Fe-S] cluster scaffold protein + 2 Hydrogen sulfide + 4 Fe2+ + 2 L-Methionine + 2 5'-Deoxyadenosine + 2 Oxidized [2Fe-2S] ferredoxin (R12423, EC 2.8.1.8). Catalysed by lipoyl synthase: lipA (JET14_09465).
(3) From the substrate of step 1: Octanoyl-[acp] <=> [Glycine cleavage system H]-N6-octanoyl-L-lysine. Octanoyl-[acp] + Glycine cleavage system H <=> [Glycine cleavage system H]-N6-octanoyl-L-lysine + Acyl-carrier protein (R12428, EC 2.3.1.181). Catalysed by lipoyl(octanoyl) transferase: lipB.
(4) [Glycine cleavage system H]-N6-octanoyl-L-lysine <=> Dihydrolipoylprotein. [Glycine cleavage system H]-N6-octanoyl-L-lysine + [Fe-S] cluster scaffold protein carrying a [4Fe-4S]2+ cluster + 2 S-Adenosyl-L-methionine + 2 Reduced [2Fe-2S] ferredoxin + 8 H+ <=> Dihydrolipoylprotein + [Fe-S] cluster scaffold protein + 2 Hydrogen sulfide + 4 Fe2+ + 2 L-Methionine + 2 5'-Deoxyadenosine + 2 Oxidized [2Fe-2S] ferredoxin (R12424, EC 2.8.1.8). Catalysed by lipoyl synthase: lipA.

## Guanine ribonucleotide degradation, GMP => Urate (module M00959, complete in this genome)
(1) GMP <=> Guanosine. GMP + H2O <=> Guanosine + Orthophosphate (R01227, EC 3.1.3.5). Catalysed by 5'/3'-nucleotidase: surE; 5'-nucleotidase / UDP-sugar diphosphatase: JET14_04050.
(2) Guanosine <=> Guanine. Guanosine + Orthophosphate <=> Guanine + alpha-D-Ribose 1-phosphate (R02147, EC 2.4.2.1). Catalysed by purine-nucleoside phosphorylase: JET14_03420; purine-nucleoside/S-methyl-5'-thioadenosine phosphorylase / adenosine deaminase: pgeF.
(3) Guanine <=> Xanthine. Guanine + H2O <=> Xanthine + Ammonia (R01676, EC 3.5.4.3). Catalysed by guanine deaminase: guaD (JET14_04900).
(4) Xanthine <=> Urate. Reaction R02103 (xdhA, xdhB), as in step 7 of module M00958.

## Thiamine salvage pathway, HMP/HET => TMP (module M00899, complete in this genome)
(1) 5-(2-Hydroxyethyl)-4-methylthiazole <=> 4-Methyl-5-(2-phosphooxyethyl)thiazole. ATP + 5-(2-Hydroxyethyl)-4-methylthiazole <=> ADP + 4-Methyl-5-(2-phosphooxyethyl)thiazole (R04448, EC 2.7.1.50). Catalysed by hydroxyethylthiazole kinase: thiM (JET14_14605).
(2) New starting compound: 4-Amino-5-hydroxymethyl-2-methylpyrimidine <=> 4-Amino-2-methyl-5-(phosphooxymethyl)pyrimidine. ATP + 4-Amino-5-hydroxymethyl-2-methylpyrimidine <=> ADP + 4-Amino-2-methyl-5-(phosphooxymethyl)pyrimidine (R03471, EC 2.7.1.49). Catalysed by hydroxymethylpyrimidine/phosphomethylpyrimidine kinase: thiD (JET14_14610).
(3) 4-Amino-2-methyl-5-(phosphooxymethyl)pyrimidine <=> 4-Amino-5-hydroxymethyl-2-methylpyrimidine diphosphate. ATP + 4-Amino-2-methyl-5-(phosphooxymethyl)pyrimidine <=> ADP + 4-Amino-5-hydroxymethyl-2-methylpyrimidine diphosphate (R04509, EC 2.7.4.7). Catalysed by hydroxymethylpyrimidine/phosphomethylpyrimidine kinase: thiD.
(4) 4-Amino-5-hydroxymethyl-2-methylpyrimidine diphosphate + 4-Methyl-5-(2-phosphooxyethyl)thiazole <=> Thiamin monophosphate. 4-Amino-5-hydroxymethyl-2-methylpyrimidine diphosphate + 4-Methyl-5-(2-phosphooxyethyl)thiazole <=> Diphosphate + Thiamin monophosphate (R03223, EC 2.5.1.3). Catalysed by thiamine-phosphate pyrophosphorylase: JET14_16355, thiE (JET14_18865), thiE (JET14_20265).

## Serine biosynthesis, glycerate-3P => serine (module M00020, complete in this genome)
(1) 3-Phospho-D-glycerate <=> 3-Phosphonooxypyruvate. 3-Phospho-D-glycerate + NAD+ <=> 3-Phosphonooxypyruvate + NADH + H+ (R01513, EC 1.1.1.95). Catalysed by D-3-phosphoglycerate dehydrogenase / 2-oxoglutarate reductase: JET14_06550.
(2) 3-Phosphonooxypyruvate <=> O-Phospho-L-serine. O-Phospho-L-serine + 2-Oxoglutarate <=> 3-Phosphonooxypyruvate + L-Glutamate (R04173, EC 2.6.1.52). Catalysed by phosphoserine aminotransferase: JET14_06545.
(3) O-Phospho-L-serine <=> L-Serine. O-Phospho-L-serine + H2O <=> L-Serine + Orthophosphate (R00582, EC 3.1.3.3). Catalysed by phosphoserine phosphatase: serB (JET14_11175).

## Proline biosynthesis, glutamate => proline (module M00015, complete in this genome)
(1) L-Glutamate <=> L-Glutamyl 5-phosphate. ATP + L-Glutamate <=> ADP + L-Glutamyl 5-phosphate (R00239, EC 2.7.2.11). Catalysed by glutamate 5-kinase: JET14_18030.
(2) L-Glutamyl 5-phosphate <=> L-Glutamate 5-semialdehyde. L-Glutamate 5-semialdehyde + Orthophosphate + NADP+ <=> L-Glutamyl 5-phosphate + NADPH + H+ (R03313, EC 1.2.1.41). Catalysed by glutamate-5-semialdehyde dehydrogenase: JET14_18035.
(3) L-Glutamate 5-semialdehyde <=> (S)-1-Pyrroline-5-carboxylate. L-Glutamate 5-semialdehyde <=> (S)-1-Pyrroline-5-carboxylate + H2O (R03314). Non-enzymatic.
(4) (S)-1-Pyrroline-5-carboxylate <=> L-Proline. L-Proline + NADP+ <=> (S)-1-Pyrroline-5-carboxylate + NADPH + H+ (R01251, EC 1.5.1.2). Catalysed by pyrroline-5-carboxylate reductase: JET14_00490, JET14_16465.

## UDP-Glc biosynthesis, Glc => UDP-Glc (module M00549, complete in this genome)
(1) alpha-D-Glucose <=> alpha-D-Glucose 6-phosphate. ATP + alpha-D-Glucose <=> ADP + alpha-D-Glucose 6-phosphate (R01786, EC 2.7.1.2). Catalysed by glucokinase: JET14_01265; glucokinase: JET14_16960.
(2) alpha-D-Glucose 6-phosphate <=> D-Glucose 1-phosphate. D-Glucose 1-phosphate <=> alpha-D-Glucose 6-phosphate (R00959, EC 5.4.2.2). Catalysed by phosphoglucomutase: JET14_06770.
(3) D-Glucose 1-phosphate <=> UDP-glucose. Reaction R00289 (galU), as in step 1 of module M00854.

## Betaine biosynthesis, choline => betaine (module M00555, complete in this genome)
(1) Choline <=> Betaine aldehyde. Choline + Acceptor <=> Betaine aldehyde + Reduced acceptor (R01025, EC 1.1.99.1). Catalysed by choline dehydrogenase: betA (JET14_20635).
(2) Betaine aldehyde <=> Betaine. Betaine aldehyde + NAD+ + H2O <=> Betaine + NADH + 2 H+ (R02565, EC 1.2.1.8). Catalysed by betaine-aldehyde dehydrogenase: JET14_00065, betB (JET14_20640). Alternatively: Betaine aldehyde + NADP+ + H2O <=> Betaine + NADPH + 2 H+ (R02566, EC 1.2.1.8). Catalysed by betaine-aldehyde dehydrogenase: JET14_00065, betB.

## Phosphatidylethanolamine (PE) biosynthesis, PA => PS => PE (module M00093, complete in this genome)
(1) Phosphatidate <=> CDP-diacylglycerol. CTP + Phosphatidate <=> Diphosphate + CDP-diacylglycerol (R01799, EC 2.7.7.41). Catalysed by phosphatidate cytidylyltransferase: JET14_11320.
(2) CDP-diacylglycerol <=> Phosphatidylserine. CDP-diacylglycerol + L-Serine <=> CMP + Phosphatidylserine (R01800, EC 2.7.8.8). Catalysed by CDP-diacylglycerol---serine O-phosphatidyltransferase: pssA (JET14_10725).
(3) Phosphatidylserine <=> Phosphatidylethanolamine. Phosphatidylserine <=> Phosphatidylethanolamine + CO2 (R02055, EC 4.1.1.65). Catalysed by phosphatidylserine decarboxylase: JET14_10720.

## Arginine biosynthesis, ornithine => arginine (module M00844, complete in this genome)
(1) Carbamoyl phosphate + L-Ornithine <=> L-Citrulline. Carbamoyl phosphate + L-Ornithine <=> Orthophosphate + L-Citrulline (R01398, EC 2.1.3.3). Catalysed by ornithine carbamoyltransferase: argF (JET14_16845).
(2) L-Citrulline + L-Aspartate <=> N-(L-Arginino)succinate. ATP + L-Citrulline + L-Aspartate <=> AMP + Diphosphate + N-(L-Arginino)succinate (R01954, EC 6.3.4.5). Catalysed by argininosuccinate synthase: JET14_04650.
(3) N-(L-Arginino)succinate <=> L-Arginine + Fumarate. N-(L-Arginino)succinate <=> Fumarate + L-Arginine (R01086, EC 4.3.2.1). Catalysed by argininosuccinate lyase: argH (JET14_02435), argH (JET14_07990).

## Cysteine biosynthesis, serine => cysteine (module M00021, complete in this genome)
(1) L-Serine <=> O-Acetyl-L-serine. L-Serine + Acetyl-CoA <=> O-Acetyl-L-serine + CoA (R00586, EC 2.3.1.30). Catalysed by serine O-acetyltransferase: cysE (JET14_12600).
(2) O-Acetyl-L-serine + Hydrogen sulfide <=> L-Cysteine. O-Acetyl-L-serine + Hydrogen sulfide <=> L-Cysteine + Acetate (R00897, EC 2.5.1.47). Catalysed by cysteine synthase: JET14_10880, cysK (JET14_15785).

## Polyamine biosynthesis, arginine => ornithine => putrescine (module M00134, complete in this genome)
(1) L-Arginine <=> L-Ornithine. L-Arginine + H2O <=> L-Ornithine + Urea (R00551, EC 3.5.3.1). Catalysed by arginase: rocF (JET14_19095).
(2) L-Ornithine <=> Putrescine. L-Ornithine <=> Putrescine + CO2 (R00670, EC 4.1.1.17). Catalysed by ornithine decarboxylase: JET14_16865.

## Glutathione biosynthesis, glutamate => glutathione (module M00118, complete in this genome)
(1) L-Glutamate <=> gamma-L-Glutamyl-L-cysteine. ATP + L-Glutamate + L-Cysteine <=> ADP + Orthophosphate + gamma-L-Glutamyl-L-cysteine (R00894, EC 6.3.2.2). Catalysed by glutamate---cysteine ligase: JET14_14155.
(2) gamma-L-Glutamyl-L-cysteine <=> Glutathione. ATP + gamma-L-Glutamyl-L-cysteine + Glycine <=> ADP + Orthophosphate + Glutathione (R00497, EC 6.3.2.3). Catalysed by glutathione synthase: gshB (JET14_01670).

## Benzene degradation, benzene => catechol (module M00548, complete in this genome)
(1) Benzene <=> Phenol. Benzene + Oxygen + NADH + H+ <=> Phenol + NAD+ + H2O (R10042, EC 1.14.13.244). Catalysed by phenol/toluene 2-monooxygenase (NADH) P3/A3: JET14_11655; phenol/toluene 2-monooxygenase (NADH) P1/A1: JET14_11645; phenol/toluene 2-monooxygenase (NADH) P2/A2: JET14_11650; phenol/toluene 2-monooxygenase (NADH) P4/A4: JET14_11660; phenol/toluene 2-monooxygenase (NADH) P5/A5: JET14_11665; phenol/toluene 2-monooxygenase (NADH) P0/A0: JET14_11640.
(2) Phenol <=> Catechol. Phenol + Oxygen + NADH + H+ <=> Catechol + NAD+ + H2O (R10043, EC 1.14.13.244). Catalysed by phenol/toluene 2-monooxygenase (NADH) P3/A3: JET14_11655; phenol/toluene 2-monooxygenase (NADH) P1/A1: JET14_11645; phenol/toluene 2-monooxygenase (NADH) P2/A2: JET14_11650; phenol/toluene 2-monooxygenase (NADH) P4/A4: JET14_11660; phenol/toluene 2-monooxygenase (NADH) P5/A5: JET14_11665; phenol/toluene 2-monooxygenase (NADH) P0/A0: JET14_11640.

## Phosphate acetyltransferase-acetate kinase pathway, acetyl-CoA => acetate (module M00579, complete in this genome)
(1) Acetyl-CoA <=> Acetyl phosphate. Acetyl-CoA + Orthophosphate <=> CoA + Acetyl phosphate (R00230, EC 2.3.1.8). Catalysed by phosphate acetyltransferase: pta (JET14_14375), JET14_20120.
(2) Acetyl phosphate <=> Acetate. ATP + Acetate <=> ADP + Acetyl phosphate (R00315, EC 2.7.2.1). Catalysed by acetate kinase: JET14_07955.

## CAM (Crassulacean acid metabolism), light (module M00169, complete in this genome)
(1) (S)-Malate <=> Pyruvate + CO2. (S)-Malate + NADP+ <=> Pyruvate + CO2 + NADPH + H+ (R00216, EC 1.1.1.40). Catalysed by malate dehydrogenase (oxaloacetate-decarboxylating)(NADP+): JET14_05005.
(2) Pyruvate <=> Phosphoenolpyruvate. ATP + Pyruvate + Orthophosphate <=> AMP + Phosphoenolpyruvate + Diphosphate (R00206, EC 2.7.9.1). Catalysed by pyruvate, orthophosphate dikinase: JET14_16200.

## Proline degradation, proline => glutamate (module M00970, complete in this genome)
(1) L-Proline <=> (S)-1-Pyrroline-5-carboxylate. L-Proline + Quinone <=> (S)-1-Pyrroline-5-carboxylate + Hydroquinone (R01253, EC 1.5.5.2). Catalysed by RHH-type transcriptional regulator, proline utilization regulon repressor / proline dehydrogenase / delta 1-pyrroline-5-carboxylate dehydrogenase: putA (JET14_05540).
(2) (S)-1-Pyrroline-5-carboxylate <=> L-Glutamate 5-semialdehyde. L-Glutamate 5-semialdehyde <=> (S)-1-Pyrroline-5-carboxylate + H2O (R03314). Non-enzymatic.
(3) L-Glutamate 5-semialdehyde <=> L-Glutamate. L-Glutamate 5-semialdehyde + NADP+ + H2O <=> L-Glutamate + NADPH + H+ (R13148, EC 1.2.1.88). Catalysed by RHH-type transcriptional regulator, proline utilization regulon repressor / proline dehydrogenase / delta 1-pyrroline-5-carboxylate dehydrogenase: putA.

## GDP-L-Fuc biosynthesis, GDP-Man => GDP-L-Fuc (module M01016, complete in this genome)
(1) GDP-mannose <=> GDP-4-dehydro-6-deoxy-D-mannose. GDP-mannose <=> GDP-4-dehydro-6-deoxy-D-mannose + H2O (R00888, EC 4.2.1.47). Catalysed by GDPmannose 4,6-dehydratase: gmd (JET14_10015).
(2) GDP-4-dehydro-6-deoxy-D-mannose <=> GDP-L-fucose. GDP-L-fucose + NADP+ <=> GDP-4-dehydro-6-deoxy-D-mannose + NADPH + H+ (R05692, EC 1.1.1.271). Catalysed by GDP-L-fucose synthase: JET14_10010.

## Reductive pentose phosphate cycle (Calvin cycle) (module M00165, partly present)
(1) CO2 + D-Ribulose 1,5-bisphosphate <=> 3-Phospho-D-glycerate. Reaction R00024. No gene is listed for this step.
(2) 3-Phospho-D-glycerate <=> 3-Phospho-D-glyceroyl phosphate. Reaction R01512 (JET14_14560), as in step 3 of module M00002.
(3) 3-Phospho-D-glyceroyl phosphate <=> D-Glyceraldehyde 3-phosphate. Reaction R01061 (gap), as in step 2 of module M00002.
(4) D-Glyceraldehyde 3-phosphate <=> Glycerone phosphate. Reaction R01015 (JET14_12470), as in step 1 of module M00002.
(5) D-Glyceraldehyde 3-phosphate + Glycerone phosphate <=> D-Fructose 1,6-bisphosphate. D-Fructose 1,6-bisphosphate <=> Glycerone phosphate + D-Glyceraldehyde 3-phosphate (R01068, EC 4.1.2.13). Catalysed by fructose-bisphosphate aldolase, class II: JET14_05380.
(6) D-Fructose 1,6-bisphosphate <=> D-Fructose 6-phosphate. Reaction R00762. No gene is listed for this step.
(7) D-Fructose 6-phosphate + D-Glyceraldehyde 3-phosphate <=> D-Erythrose 4-phosphate + D-Xylulose 5-phosphate. Reaction R01067 (tkt, JET14_17600, JET14_17605), as in step 8 of module M00004.
(8) D-Erythrose 4-phosphate + Glycerone phosphate <=> Sedoheptulose 1,7-bisphosphate. Sedoheptulose 1,7-bisphosphate <=> Glycerone phosphate + D-Erythrose 4-phosphate (R01829, EC 4.1.2.13). Catalysed by fructose-bisphosphate aldolase, class II: JET14_05380.
(9) From the product of step 7: D-Erythrose 4-phosphate + D-Fructose 6-phosphate <=> Sedoheptulose 7-phosphate + D-Glyceraldehyde 3-phosphate. Reaction R08575 (tal), as in step 7 of module M00004.
(10) From the product of step 8: Sedoheptulose 1,7-bisphosphate <=> Sedoheptulose 7-phosphate. Reaction R01845. No gene is listed for this step.
(11) Sedoheptulose 7-phosphate + D-Glyceraldehyde 3-phosphate <=> D-Ribose 5-phosphate + D-Xylulose 5-phosphate. Reaction R01641 (tkt, JET14_17600, JET14_17605), as in step 6 of module M00004.
(12) D-Ribose 5-phosphate <=> D-Ribulose 5-phosphate. Reaction R01056 (rpiA), as in step 5 of module M00004.
(13) From the product of step 11: D-Xylulose 5-phosphate <=> D-Ribulose 5-phosphate. Reaction R01529 (JET14_12435), as in step 4 of module M00004.
(14) D-Ribulose 5-phosphate <=> D-Ribulose 1,5-bisphosphate. Reaction R01523. No gene is listed for this step.

## KDO2-lipid A biosynthesis, Raetz pathway, LpxL-LpxM type (module M00060, partly present)
(1) UDP-N-acetyl-alpha-D-glucosamine <=> UDP-3-O-(3-hydroxytetradecanoyl)-N-acetylglucosamine. (3R)-3-Hydroxytetradecanoyl-[acyl-carrier protein] + UDP-N-acetyl-alpha-D-glucosamine <=> Acyl-carrier protein + UDP-3-O-(3-hydroxytetradecanoyl)-N-acetylglucosamine (R04567, EC 2.3.1.129). Catalysed by UDP-N-acetylglucosamine acyltransferase: lpxA (JET14_11295).
(2) UDP-3-O-(3-hydroxytetradecanoyl)-N-acetylglucosamine <=> UDP-3-O-(3-hydroxytetradecanoyl)-D-glucosamine. UDP-3-O-(3-hydroxytetradecanoyl)-N-acetylglucosamine + H2O <=> UDP-3-O-(3-hydroxytetradecanoyl)-D-glucosamine + Acetate (R04587, EC 3.5.1.108). Catalysed by UDP-3-O-[3-hydroxymyristoyl] N-acetylglucosamine deacetylase: JET14_07110.
(3) UDP-3-O-(3-hydroxytetradecanoyl)-D-glucosamine <=> UDP-2,3-bis(3-hydroxytetradecanoyl)glucosamine. UDP-3-O-(3-hydroxytetradecanoyl)-D-glucosamine + (3R)-3-Hydroxytetradecanoyl-[acyl-carrier protein] <=> UDP-2,3-bis(3-hydroxytetradecanoyl)glucosamine + Acyl-carrier protein (R04550, EC 2.3.1.191). Catalysed by UDP-3-O-[3-hydroxymyristoyl] glucosamine N-acyltransferase: lpxD (JET14_11305).
(4) UDP-2,3-bis(3-hydroxytetradecanoyl)glucosamine <=> Lipid X. UDP-2,3-bis(3-hydroxytetradecanoyl)glucosamine + H2O <=> UMP + Lipid X (R04549, EC 3.6.1.54). Catalysed by UDP-2,3-diacylglucosamine hydrolase: lpxI (JET14_11290).
(5) UDP-2,3-bis(3-hydroxytetradecanoyl)glucosamine + Lipid X <=> Lipid A disaccharide. UDP-2,3-bis(3-hydroxytetradecanoyl)glucosamine + Lipid X <=> UDP + Lipid A disaccharide (R04606, EC 2.4.1.182). Catalysed by lipid-A-disaccharide synthase: lpxB (JET14_11285).
(6) Lipid A disaccharide <=> 2,3,2'3'-Tetrakis(3-hydroxytetradecanoyl)-D-glucosaminyl-1,6-beta-D-glucosamine 1,4'-bisphosphate. ATP + Lipid A disaccharide <=> ADP + 2,3,2'3'-Tetrakis(3-hydroxytetradecanoyl)-D-glucosaminyl-1,6-beta-D-glucosamine 1,4'-bisphosphate (R04657, EC 2.7.1.130). Catalysed by tetraacyldisaccharide 4'-kinase: JET14_05055.
(7) 2,3,2'3'-Tetrakis(3-hydroxytetradecanoyl)-D-glucosaminyl-1,6-beta-D-glucosamine 1,4'-bisphosphate <=> 3-Deoxy-D-manno-octulosonyl-lipid IV(A). 2,3,2'3'-Tetrakis(3-hydroxytetradecanoyl)-D-glucosaminyl-1,6-beta-D-glucosamine 1,4'-bisphosphate + CMP-3-deoxy-D-manno-octulosonate <=> 3-Deoxy-D-manno-octulosonyl-lipid IV(A) + CMP (R04658, EC 2.4.99.12). Catalysed by 3-deoxy-D-manno-octulosonic-acid transferase: JET14_05050.
(8) 3-Deoxy-D-manno-octulosonyl-lipid IV(A) <=> KDO2-lipid IVA. 3-Deoxy-D-manno-octulosonyl-lipid IV(A) + CMP-3-deoxy-D-manno-octulosonate <=> KDO2-lipid IVA + CMP (R05074, EC 2.4.99.13). Catalysed by 3-deoxy-D-manno-octulosonic-acid transferase: JET14_05050.
(9) KDO2-lipid IVA <=> Lauroyl-KDO2-lipid IV(A). Dodecanoyl-[acyl-carrier protein] + KDO2-lipid IVA <=> Lauroyl-KDO2-lipid IV(A) + Acyl-carrier protein (R05146, EC 2.3.1.241). Catalysed by Kdo2-lipid IVA lauroyltransferase/acyltransferase: JET14_10665.
(10) Lauroyl-KDO2-lipid IV(A) <=> KDO2-lipid A. Reaction R05075. No gene is listed for this step.

## Methionine biosynthesis, aspartate => homoserine => methionine (module M00017, partly present)
(1) L-Aspartate <=> 4-Phospho-L-aspartate. Reaction R00480 (JET14_01340, JET14_19880), as in step 1 of module M00016.
(2) 4-Phospho-L-aspartate <=> L-Aspartate 4-semialdehyde. Reaction R02291 (JET14_01995), as in step 2 of module M00016.
(3) L-Aspartate 4-semialdehyde <=> L-Homoserine. Reaction R01773 (JET14_12295), as in step 3 of module M00018. Alternatively: Reaction R01775 (JET14_12295), as in step 3 of module M00018.
(4) L-Homoserine <=> O-Succinyl-L-homoserine. Succinyl-CoA + L-Homoserine <=> CoA + O-Succinyl-L-homoserine (R01777, EC 2.3.1.46). Catalysed by homoserine O-succinyltransferase/O-acetyltransferase: JET14_02250.
(5) O-Succinyl-L-homoserine <=> L-Cystathionine. Reaction R03260. No gene is listed for this step.
(6) From the product of step 3: L-Homoserine <=> O-Phospho-L-homoserine. Reaction R01771 (JET14_06400), as in step 4 of module M00018.
(7) O-Phospho-L-homoserine <=> L-Cystathionine. Reaction R13363. No gene is listed for this step.
(8) L-Cystathionine <=> L-Homocysteine. L-Cystathionine + H2O <=> L-Homocysteine + Ammonia + Pyruvate (R01286, EC 4.4.1.13). Catalysed by cysteine-S-conjugate beta-lyase: JET14_00760, JET14_12625.
(9) L-Homocysteine <=> L-Methionine. 5-Methyltetrahydrofolate + L-Homocysteine <=> Tetrahydrofolate + L-Methionine (R00946, EC 2.1.1.13). Catalysed by 5-methyltetrahydrofolate--homocysteine methyltransferase: metH (JET14_09190). Alternatively: 5-Methyltetrahydropteroyltri-L-glutamate + L-Homocysteine <=> Tetrahydropteroyltri-L-glutamate + L-Methionine (R04405, EC 2.1.1.14). Catalysed by 5-methyltetrahydropteroyltriglutamate--homocysteine methyltransferase: JET14_00845.

## Heme biosynthesis, plants and bacteria, glutamate => heme (module M00121, partly present)
(1) L-Glutamate <=> L-Glutamyl-tRNA(Glu). tRNA(Glu) + L-Glutamate + ATP <=> L-Glutamyl-tRNA(Glu) + Diphosphate + AMP (R05578, EC 6.1.1.17). Catalysed by glutamyl-tRNA synthetase: JET14_16815.
(2) L-Glutamyl-tRNA(Glu) <=> (S)-4-Amino-5-oxopentanoate. Reaction R04109. No gene is listed for this step.
(3) (S)-4-Amino-5-oxopentanoate <=> 5-Aminolevulinate. Reaction R02272. No gene is listed for this step.
(4) 5-Aminolevulinate <=> Porphobilinogen. 2 5-Aminolevulinate <=> Porphobilinogen + 2 H2O (R00036, EC 4.2.1.24). Catalysed by porphobilinogen synthase: hemB (JET14_05805).
(5) Porphobilinogen <=> Hydroxymethylbilane. 4 Porphobilinogen + H2O <=> Hydroxymethylbilane + 4 Ammonia (R00084, EC 2.5.1.61). Catalysed by hydroxymethylbilane synthase: hemC (JET14_05105).
(6) Hydroxymethylbilane <=> Uroporphyrinogen III. Hydroxymethylbilane <=> Uroporphyrinogen III + H2O (R03165, EC 4.2.1.75). Catalysed by uroporphyrinogen-III synthase: JET14_05100.
(7) Uroporphyrinogen III <=> Coproporphyrinogen III. Uroporphyrinogen III <=> Coproporphyrinogen III + 4 CO2 (R03197, EC 4.1.1.37). Catalysed by uroporphyrinogen decarboxylase: JET14_00235.
(8) Coproporphyrinogen III <=> Protoporphyrinogen IX. Coproporphyrinogen III + Oxygen <=> Protoporphyrinogen IX + 2 CO2 + 2 H2O (R03220, EC 1.3.3.3). Catalysed by coproporphyrinogen III oxidase: hemF (JET14_03250). Alternatively: Coproporphyrinogen III + 2 S-Adenosyl-L-methionine <=> Protoporphyrinogen IX + 2 CO2 + 2 L-Methionine + 2 5'-Deoxyadenosine (R06895, EC 1.3.98.3). Catalysed by oxygen-independent coproporphyrinogen III oxidase: hemN (JET14_10695).
(9) Protoporphyrinogen IX <=> Protoporphyrin. Protoporphyrinogen IX + 3 Acceptor <=> Protoporphyrin + 3 Reduced acceptor (R12605, EC 1.3.99.-). Catalysed by protoporphyrinogen IX oxidase: hemJ (JET14_00240).
(10) Protoporphyrin <=> Heme. Protoporphyrin + Fe2+ <=> Heme + 2 H+ (R00310, EC 4.98.1.1). Catalysed by protoporphyrin/coproporphyrin ferrochelatase: JET14_04045.

## Riboflavin biosynthesis, plants and bacteria, GTP => riboflavin/FMN/FAD (module M00125, partly present)
(1) GTP <=> 2,5-Diamino-6-(5-phospho-D-ribosylamino)pyrimidin-4(3H)-one. GTP + 4 H2O <=> Formate + 2,5-Diamino-6-(5-phospho-D-ribosylamino)pyrimidin-4(3H)-one + 2 Orthophosphate (R00425, EC 3.5.4.25). Catalysed by GTP cyclohydrolase II: ribA (JET14_19820); 3,4-dihydroxy 2-butanone 4-phosphate synthase / GTP cyclohydrolase II: ribB (JET14_02125).
(2) 2,5-Diamino-6-(5-phospho-D-ribosylamino)pyrimidin-4(3H)-one <=> 5-Amino-6-(5'-phosphoribosylamino)uracil. 2,5-Diamino-6-(5-phospho-D-ribosylamino)pyrimidin-4(3H)-one + H2O <=> 5-Amino-6-(5'-phosphoribosylamino)uracil + Ammonia (R03459, EC 3.5.4.26). Catalysed by diaminohydroxyphosphoribosylaminopyrimidine deaminase / 5-amino-6-(5-phosphoribosylamino)uracil reductase: ribD (JET14_02120).
(3) 5-Amino-6-(5'-phosphoribosylamino)uracil <=> 5-Amino-6-(5'-phospho-D-ribitylamino)uracil. 5-Amino-6-(5'-phospho-D-ribitylamino)uracil + NADP+ <=> 5-Amino-6-(5'-phosphoribosylamino)uracil + NADPH + H+ (R03458, EC 1.1.1.193). Catalysed by diaminohydroxyphosphoribosylaminopyrimidine deaminase / 5-amino-6-(5-phosphoribosylamino)uracil reductase: ribD.
(4) 5-Amino-6-(5'-phospho-D-ribitylamino)uracil <=> 5-Amino-6-(1-D-ribitylamino)uracil. Reaction R07280. No gene is listed for this step.
